Glycerolipid metabolism - Burkholderia sp. KJ006
KEGG pathway buk00561
Organism: Burkholderia sp. KJ006 (Prokaryotes > Bacteria > Betaproteobacteria > Burkholderia)
Derived from the reference map by orthology, which does not show that the pathway is active here.
Class: Metabolism > Lipid metabolism

Acylglycerol degradation (module M00098, complete in this genome)
Step 1: Triacylglycerol => 1,2-Diacyl-sn-glycerol. Triacylglycerol + H2O <=> 1,2-Diacyl-sn-glycerol + Fatty acid (R02250, EC 3.1.1.3). Catalysed by triacylglycerol lipase: MYA_4034, MYA_4035.
Step 2: 1,2-Diacyl-sn-glycerol => 1-Acylglycerol. 1,2-Diacyl-sn-glycerol + H2O <=> 1-Acylglycerol + Fatty acid (R02687, EC 3.1.1.3). Catalysed by triacylglycerol lipase: MYA_4034, MYA_4035.
Step 3: 1-Acylglycerol => Glycerol. 1-Acylglycerol + H2O <=> Glycerol + Fatty acid (R01351, EC 3.1.1.23). Catalysed by acylglycerol lipase: MYA_0950.

Further reactions
- 1-Acyl-sn-glycerol 3-phosphate => Phosphatidate. Phosphatidate + CoA <=> 1-Acyl-sn-glycerol 3-phosphate + Acyl-CoA (R02241, EC 2.3.1.51). Catalysed by 1-acyl-sn-glycerol-3-phosphate acyltransferase: MYA_0760, MYA_2456.
- Glycerol => sn-Glycerol 3-phosphate. ATP + Glycerol <=> ADP + sn-Glycerol 3-phosphate (R00847, EC 2.7.1.30). Catalysed by glycerol kinase: MYA_2441.
- Acyl phosphate + sn-Glycerol 3-phosphate => 1-Acyl-sn-glycerol 3-phosphate. Acyl phosphate + sn-Glycerol 3-phosphate <=> 1-Acyl-sn-glycerol 3-phosphate + Orthophosphate (R12241, EC 2.3.1.275). Catalysed by acyl phosphate:glycerol-3-phosphate acyltransferase: MYA_2321.
- 1,2-Diacyl-sn-glycerol => Phosphatidate. ATP + 1,2-Diacyl-sn-glycerol <=> ADP + Phosphatidate (R02240, EC 2.7.1.107). Catalysed by diacylglycerol kinase (ATP): MYA_2063.
- 1,2-Diacyl-sn-glycerol => 1,2-Diacyl-3-alpha-D-glucosyl-sn-glycerol. UDP-glucose + 1,2-Diacyl-sn-glycerol <=> UDP + 1,2-Diacyl-3-alpha-D-glucosyl-sn-glycerol (R10850, EC 2.4.1.337). Catalysed by 1,2-diacylglycerol 3-alpha-glucosyltransferase/glucuronosyltransferase: MYA_2062.
- Glycerone => Glycerone phosphate. ATP + Glycerone <=> ADP + Glycerone phosphate (R01011, EC 2.7.1.29). Catalysed by triose/dihydroxyacetone kinase / FAD-AMP lyase (cyclizing): MYA_5072.
- D-Glyceraldehyde <=> D-Glycerate. D-Glyceraldehyde + NAD+ + H2O <=> D-Glycerate + NADH + H+ (R01752, EC 1.2.1.3). Catalysed by aldehyde dehydrogenase (NAD+): MYA_2191, MYA_5986, MYA_1560, MYA_5807.
- D-Glycerate => 2-Phospho-D-glycerate. D-Glycerate + ATP <=> 2-Phospho-D-glycerate + ADP (R08572, EC 2.7.1.165). Catalysed by glycerate 2-kinase: MYA_1726.
- Glycerol <=> D-Glyceraldehyde. Glycerol + NADP+ <=> D-Glyceraldehyde + NADPH + H+ (R01041, EC 1.1.1.2). Catalysed by alcohol dehydrogenase (NADP+): MYA_2865.
- Acyl-[acyl-carrier protein] => Acyl phosphate. Acyl-[acyl-carrier protein] + Orthophosphate <=> Acyl phosphate + Acyl-carrier protein (R12240, EC 2.3.1.274). Catalysed by phosphate acyltransferase: MYA_1013.

Modules complete in this genome
- Acylglycerol degradation (M00098)
